Transport, Inner Membrane in Arsenophonus endosymbiont str Hangzhou of Nilaparvata lugens (part 2 of 2)
Subsystem of EMBL GEMs Arsenophonus endosymbiont str Hangzhou of Nilaparvata lugens, a genome-scale metabolic model of Arsenophonus endosymbiont str Hangzhou of Nilaparvata lugens. It holds 206 reactions and 86 genes.
The model file names no subsystems; reactions are grouped by the subsystem or pathway that their identifiers have in BiGG, VMH, KEGG or MetaCyc, so a group may be only a fragment of its pathway.

110. Glycine transport in via sodium symport (periplasm) (GLYt4pp)
   Glycine [periplasm] + Sodium [periplasm] => Glycine [cytosol] + Sodium [cytosol]
   Genes: WP_032114842.1

111. Glutathione export via ABC system (cytoplasm to periplasm) (GTHRDabc2pp)
   ATP [cytosol] + Reduced glutathione [cytosol] + H2O [cytosol] => ADP [cytosol] + H+ [cytosol] + Phosphate [cytosol] + Reduced glutathione [periplasm]
   Genes: WP_032115133.1 or (WP_032116318.1 and WP_032116319.1)

112. H2O transport via diffusion (periplasm) (H2Otpp)
   H2O [periplasm] <=> H2O [cytosol]
   Genes: none (spontaneous)

113. H2s transport (periplasm) (H2St1pp)
   Hydrogen sulfide [cytosol] => Hydrogen sulfide [periplasm]
   Genes: none (spontaneous)

114. Hydrogen transport diffusion (periplasm) (H2tpp)
   H2 [periplasm] <=> H2 [cytosol]
   Genes: none (spontaneous)

115. 3-hydroxycinnamic acid transport via proton symport, reversible (periplasm) (HCINNMt2rpp)
   3-hydroxycinnamic acid [periplasm] + H+ [periplasm] <=> 3-hydroxycinnamic acid [cytosol] + H+ [cytosol]

116. L-histidine reversible transport via proton symport (periplasm) (HISt2rpp)
   H+ [periplasm] + L-Histidine [periplasm] <=> H+ [cytosol] + L-Histidine [cytosol]
   Genes: WP_032114844.1

117. L-homoserineserine efflux via proton symport (HOMt2pp)
   L-Homoserine [cytosol] + H+ [periplasm] => H+ [cytosol] + L-Homoserine [periplasm]
   Genes: WP_032115361.1

118. 3-(3-hydroxyphenyl)propionate transport via proton symport, reversible (periplasm) (HPPPNt2rpp)
   3-(3-hydroxy-phenyl)propionate [periplasm] + H+ [periplasm] <=> 3-(3-hydroxy-phenyl)propionate [cytosol] + H+ [cytosol]

119. L-idonate transport via proton symport, reversible (periplasm) (IDONt2rpp), EC 3.6.3
   H+ [periplasm] + L-Idonate [periplasm] <=> H+ [cytosol] + L-Idonate [cytosol]

120. L-isoleucine reversible transport via proton symport (periplasm) (ILEt2rpp)
   H+ [periplasm] + L-Isoleucine [periplasm] <=> H+ [cytosol] + L-Isoleucine [cytosol]
   Genes: WP_032115100.1

121. Indole transport via proton symport, irreversible (periplasm) (INDOLEt2pp)
   H+ [cytosol] + Indole [cytosol] => H+ [periplasm] + Indole [periplasm]
   Genes: WP_032115137.1 or (WP_032114882.1 and WP_032115136.1) or (WP_032115136.1 and WP_032115137.1) or (WP_032114525.1 and WP_032115136.1 and WP_032115137.1)

122. Inosine transport in via proton symport (periplasm) (INSt2pp)
   H+ [periplasm] + Inosine [periplasm] <=> H+ [cytosol] + Inosine [cytosol]

123. Isethionate transport via ABC system (periplasm) (ISETACabcpp)
   ATP [cytosol] + H2O [cytosol] + Isethionic acid [periplasm] => ADP [cytosol] + H+ [cytosol] + Isethionic acid [cytosol] + Phosphate [cytosol]

124. KDO(2)-lipid IV A transport via ABC system (periplasm) (K2L4Aabcpp)
   ATP [cytosol] + H2O [cytosol] + KDO(2)-lipid IV(A) [cytosol] => ADP [cytosol] + H+ [cytosol] + Phosphate [cytosol] + KDO(2)-lipid IV(A) [periplasm]
   Genes: WP_032116244.1 or WP_032116363.1

125. L-alanyl-D-glutamate transport in via proton symport (periplasm) (LALADGLUtpp)
   L-alanine-D-glutamate [periplasm] + H+ [periplasm] => L-alanine-D-glutamate [cytosol] + H+ [cytosol]
   Genes: WP_032114849.1

126. L-alanyl-L-glutamate transport in via proton symport (periplasm) (LALALGLUtpp)
   L-alanine-L-glutamate [periplasm] + H+ [periplasm] => L-alanine-L-glutamate [cytosol] + H+ [cytosol]
   Genes: WP_032114849.1

127. Lactose transport via proton aniport (periplasm) (LCTSt3ipp)
   Lactose [cytosol] + H+ [periplasm] => H+ [cytosol] + Lactose [periplasm]
   Genes: WP_032116581.1

128. L-leucine reversible transport via proton symport (periplasm) (LEUt2rpp)
   H+ [periplasm] + L-Leucine [periplasm] <=> H+ [cytosol] + L-Leucine [cytosol]
   Genes: WP_032115100.1

129. Lipoate transport via proton symport (periplasm) (LIPOt2pp)
   H+ [periplasm] + Lipoate [periplasm] => H+ [cytosol] + Lipoate [cytosol]

130. L-lactate reversible transport via proton symport (periplasm) (L_LACt2rpp)
   H+ [periplasm] + L-Lactate [periplasm] <=> H+ [cytosol] + L-Lactate [cytosol]
   Genes: WP_032115776.1

131. Malate transport via proton symport (3 H) (periplasm) (MALt2_3pp)
   3 H+ [periplasm] + L-Malate [periplasm] => 3 H+ [cytosol] + L-Malate [cytosol]
   Genes: WP_032116134.1

132. Mannose-6-phosphate transport via phosphate antiport (periplasm) (MAN6Pt6_2pp)
   2 Phosphate [cytosol] + D-Mannose 6-phosphate [periplasm] => D-Mannose 6-phosphate [cytosol] + 2 Phosphate [periplasm]

133. 2-O-alpha-mannosyl-D-glycerate transport via PEP:Pyr PTS (periplasm) (MANGLYCptspp)
   Phosphoenolpyruvate [cytosol] + 2(alpha-D-Mannosyl)-D-glycerate [periplasm] => 2(alpha-D-Mannosyl-6-phosphate)-D-glycerate [cytosol] + Pyruvate [cytosol]
   Genes: WP_032114730.1 and WP_032114731.1 and WP_032115660.1

134. D-mannose transport via PEP:Pyr PTS (periplasm) (MANptspp)
   Phosphoenolpyruvate [cytosol] + D-Mannose [periplasm] => D-Mannose 6-phosphate [cytosol] + Pyruvate [cytosol]
   Genes: (WP_032114730.1 and WP_032115952.1 and WP_032115953.1 and WP_032115954.1) or (WP_032114730.1 and WP_032114731.1 and WP_032115952.1 and WP_032115953.1 and WP_032115954.1)

135. Melibiose transport in via antiport (periplasm) (MELIBt3ipp)
   Melibiose [cytosol] + H+ [periplasm] => H+ [cytosol] + Melibiose [periplasm]
   Genes: WP_032116581.1

136. L-methionine transport via ABC system (periplasm) (METabcpp)
   ATP [cytosol] + H2O [cytosol] + L-Methionine [periplasm] => ADP [cytosol] + H+ [cytosol] + L-Methionine [cytosol] + Phosphate [cytosol]
   Genes: (WP_032115743.1 and WP_032115744.1) or (WP_032115742.1 and WP_032115743.1 and WP_032115744.1)

137. L-methionine R-oxide transport via ABC system (periplasm) (METSOX2abcpp)
   ATP [cytosol] + H2O [cytosol] + L-methionine-R-sulfoxide [periplasm] => ADP [cytosol] + H+ [cytosol] + L-methionine-R-sulfoxide [cytosol] + Phosphate [cytosol]

138. Methanesulfonate transport via ABC system (periplasm) (MSO3abcpp)
   ATP [cytosol] + H2O [cytosol] + Methanesulfonate [periplasm] => ADP [cytosol] + H+ [cytosol] + Methanesulfonate [cytosol] + Phosphate [cytosol]

139. Nicotinic acid uptake (periplasm) (NACtpp)
   Nicotinate [periplasm] => Nicotinate [cytosol]

140. NMN permease (periplasm) (NMNPtpp)
   NMN [periplasm] => NMN [cytosol]
   Genes: WP_032116279.1

141. Nitrate transport in via proton symport (periplasm) (NO3t2pp)
   H+ [periplasm] + Nitrate [periplasm] => H+ [cytosol] + Nitrate [cytosol]

142. Oxaloacetate transport via proton symport 2 H  periplasm (OAAt2_2pp)
   2 H+ [periplasm] + Oxaloacetate [periplasm] => 2 H+ [cytosol] + Oxaloacetate [cytosol]
   Genes: WP_032115361.1

143. Phosphatidate transport via ABC system (n-C12:0, periplasm) (PA120abcpp)
   ATP [cytosol] + H2O [cytosol] + 1,2-didodecanoyl-sn-glycerol 3-phosphate [cytosol] => ADP [cytosol] + H+ [cytosol] + Phosphate [cytosol] + 1,2-didodecanoyl-sn-glycerol 3-phosphate [periplasm]
   Genes: WP_032116244.1 or WP_032116363.1

144. Phosphatidate transport via ABC system (n-C14:0, periplasm) (PA140abcpp)
   ATP [cytosol] + H2O [cytosol] + 1,2-ditetradecanoyl-sn-glycerol 3-phosphate [cytosol] => ADP [cytosol] + H+ [cytosol] + Phosphate [cytosol] + 1,2-ditetradecanoyl-sn-glycerol 3-phosphate [periplasm]
   Genes: WP_032116244.1 or WP_032116363.1

145. Phosphatidate transport via ABC system (n-C14:1, periplasm) (PA141abcpp)
   ATP [cytosol] + H2O [cytosol] + 1,2-ditetradec-7-enoyl-sn-glycerol 3-phosphate [cytosol] => ADP [cytosol] + H+ [cytosol] + Phosphate [cytosol] + 1,2-ditetradec-7-enoyl-sn-glycerol 3-phosphate [periplasm]
   Genes: WP_032116244.1 or WP_032116363.1

146. Phosphatidate transport via ABC system (n-C16:0, periplasm) (PA160abcpp)
   ATP [cytosol] + H2O [cytosol] + 1,2-dihexadecanoyl-sn-glycerol 3-phosphate [cytosol] => ADP [cytosol] + H+ [cytosol] + Phosphate [cytosol] + 1,2-dihexadecanoyl-sn-glycerol 3-phosphate [periplasm]
   Genes: WP_032116244.1 or WP_032116363.1

147. Phosphatidate transport via ABC system (n-C16:1, periplasm) (PA161abcpp)
   ATP [cytosol] + H2O [cytosol] + 1,2-dihexadec-9-enoyl-sn-glycerol 3-phosphate [cytosol] => ADP [cytosol] + H+ [cytosol] + Phosphate [cytosol] + 1,2-dihexadec-9-enoyl-sn-glycerol 3-phosphate [periplasm]
   Genes: WP_032116244.1 or WP_032116363.1

148. Phosphatidate transport via ABC system (n-C18:0, periplasm) (PA180abcpp)
   ATP [cytosol] + H2O [cytosol] + 1,2-dioctadecanoyl-sn-glycerol 3-phosphate [cytosol] => ADP [cytosol] + H+ [cytosol] + Phosphate [cytosol] + 1,2-dioctadecanoyl-sn-glycerol 3-phosphate [periplasm]
   Genes: WP_032116244.1 or WP_032116363.1

149. Phosphatidate transport via ABC system (n-C18:1, periplasm) (PA181abcpp)
   ATP [cytosol] + H2O [cytosol] + 1,2-dioctadec-11-enoyl-sn-glycerol 3-phosphate [cytosol] => ADP [cytosol] + H+ [cytosol] + Phosphate [cytosol] + 1,2-dioctadec-11-enoyl-sn-glycerol 3-phosphate [periplasm]
   Genes: WP_032116244.1 or WP_032116363.1

150. Phenylacetic acid transport via sodium symport MSF (PACt3)
   Sodium [periplasm] + Phenylacetic acid [periplasm] <=> Sodium [cytosol] + Phenylacetic acid [cytosol]

151. Phosphatidylethanolamine transport via ABC system (n-C12:0, periplasm) (PE120abcpp)
   ATP [cytosol] + H2O [cytosol] + Phosphatidylethanolamine (didodecanoyl, n-C12:0) [cytosol] => ADP [cytosol] + H+ [cytosol] + Phosphate [cytosol] + Phosphatidylethanolamine (didodecanoyl, n-C12:0) [periplasm]
   Genes: WP_032115132.1 or WP_032116244.1 or WP_032116363.1

152. Phosphatidylethanolamine transport via ABC system (n-C14:0, periplasm) (PE140abcpp)
   ATP [cytosol] + H2O [cytosol] + Phosphatidylethanolamine (ditetradecanoyl, n-C14:0) [cytosol] => ADP [cytosol] + H+ [cytosol] + Phosphate [cytosol] + Phosphatidylethanolamine (ditetradecanoyl, n-C14:0) [periplasm]
   Genes: WP_032116244.1 or WP_032116363.1

153. Phosphatidylethanolamine transport via ABC system (n-C14:1, periplasm) (PE141abcpp)
   ATP [cytosol] + H2O [cytosol] + Phosphatidylethanolamine (ditetradec-7-enoyl, n-C14:1) [cytosol] => ADP [cytosol] + H+ [cytosol] + Phosphate [cytosol] + Phosphatidylethanolamine (ditetradec-7-enoyl, n-C14:1) [periplasm]
   Genes: WP_032116244.1 or WP_032116363.1

154. Phosphatidylethanolamine transport via ABC system (n-C16:0, periplasm) (PE160abcpp)
   ATP [cytosol] + H2O [cytosol] + Phosphatidylethanolamine (dihexadecanoyl, n-C16:0) [cytosol] => ADP [cytosol] + H+ [cytosol] + Phosphate [cytosol] + Phosphatidylethanolamine (dihexadecanoyl, n-C16:0) [periplasm]
   Genes: WP_032115132.1 or WP_032116244.1 or WP_032116363.1

155. Phosphatidylethanolamine transport via ABC system (n-C16:1, periplasm) (PE161abcpp)
   ATP [cytosol] + H2O [cytosol] + Phosphatidylethanolamine (dihexadec-9enoyl, n-C16:1) [cytosol] => ADP [cytosol] + H+ [cytosol] + Phosphate [cytosol] + Phosphatidylethanolamine (dihexadec-9enoyl, n-C16:1) [periplasm]
   Genes: WP_032115132.1 or WP_032116244.1 or WP_032116363.1

156. Phosphatidylethanolamine transport via ABC system (n-C18:0, periplasm) (PE180abcpp)
   ATP [cytosol] + H2O [cytosol] + Phosphatidylethanolamine (dioctadecanoyl, n-C18:0) [cytosol] => ADP [cytosol] + H+ [cytosol] + Phosphate [cytosol] + Phosphatidylethanolamine (dioctadecanoyl, n-C18:0) [periplasm]
   Genes: WP_032115132.1 or WP_032116244.1 or WP_032116363.1

157. Phosphatidylethanolamine transport via ABC system (n-C18:1, periplasm) (PE181abcpp)
   ATP [cytosol] + H2O [cytosol] + Phosphatidylethanolamine (dioctadec-11-enoyl, n-C18:1) [cytosol] => ADP [cytosol] + H+ [cytosol] + Phosphate [cytosol] + Phosphatidylethanolamine (dioctadec-11-enoyl, n-C18:1) [periplasm]
   Genes: WP_032115132.1 or WP_032116244.1 or WP_032116363.1

158. Phosphatidylglycerol transport via ABC system (n-C12:0, periplasm) (PG120abcpp)
   ATP [cytosol] + H2O [cytosol] + Phosphatidylglycerol (didodecanoyl, n-C12:0) [cytosol] => ADP [cytosol] + H+ [cytosol] + Phosphate [cytosol] + Phosphatidylglycerol (didodecanoyl, n-C12:0) [periplasm]
   Genes: WP_032116244.1 or WP_032116363.1

159. Phosphatidylglycerol transport via ABC system (n-C14:0, periplasm) (PG140abcpp)
   ATP [cytosol] + H2O [cytosol] + Phosphatidylglycerol (ditetradecanoyl, n-C14:0) [cytosol] => ADP [cytosol] + H+ [cytosol] + Phosphate [cytosol] + Phosphatidylglycerol (ditetradecanoyl, n-C14:0) [periplasm]
   Genes: WP_032116244.1 or WP_032116363.1

160. Phosphatidylglycerol transport via ABC system (n-C14:1, periplasm) (PG141abcpp)
   ATP [cytosol] + H2O [cytosol] + Phosphatidylglycerol (ditetradec-7-enoyl, n-C14:1) [cytosol] => ADP [cytosol] + H+ [cytosol] + Phosphate [cytosol] + Phosphatidylglycerol (ditetradec-7-enoyl, n-C14:1) [periplasm]
   Genes: WP_032116244.1 or WP_032116363.1

161. Phosphatidylglycerol transport via ABC system (n-C16:0, periplasm) (PG160abcpp)
   ATP [cytosol] + H2O [cytosol] + Phosphatidylglycerol (dihexadecanoyl, n-C16:0) [cytosol] => ADP [cytosol] + H+ [cytosol] + Phosphate [cytosol] + Phosphatidylglycerol (dihexadecanoyl, n-C16:0) [periplasm]
   Genes: WP_032116244.1 or WP_032116363.1

162. Phosphatidylglycerol transport via ABC system (n-C16:1, periplasm) (PG161abcpp)
   ATP [cytosol] + H2O [cytosol] + Phosphatidylglycerol (dihexadec-9-enoyl, n-C16:1) [cytosol] => ADP [cytosol] + H+ [cytosol] + Phosphate [cytosol] + Phosphatidylglycerol (dihexadec-9-enoyl, n-C16:1) [periplasm]
   Genes: WP_032116244.1 or WP_032116363.1

163. Phosphatidylglycerol transport via ABC system (n-C18:0, periplasm) (PG180abcpp)
   ATP [cytosol] + H2O [cytosol] + Phosphatidylglycerol (dioctadecanoyl, n-C18:0) [cytosol] => ADP [cytosol] + H+ [cytosol] + Phosphate [cytosol] + Phosphatidylglycerol (dioctadecanoyl, n-C18:0) [periplasm]
   Genes: WP_032116244.1 or WP_032116363.1

164. Phosphatidylglycerol transport via ABC system (n-C18:1, periplasm) (PG181abcpp)
   ATP [cytosol] + H2O [cytosol] + Phosphatidylglycerol (dioctadec-11-enoyl, n-C18:1) [cytosol] => ADP [cytosol] + H+ [cytosol] + Phosphate [cytosol] + Phosphatidylglycerol (dioctadec-11-enoyl, n-C18:1) [periplasm]
   Genes: WP_032116244.1 or WP_032116363.1

165. Phosphatidylglycerophosphate transport via ABC system (n-C12:0, periplasm) (PGP120abcpp)
   ATP [cytosol] + H2O [cytosol] + Phosphatidylglycerophosphate (didodecanoyl, n-C12:0) [cytosol] => ADP [cytosol] + H+ [cytosol] + Phosphate [cytosol] + Phosphatidylglycerophosphate (didodecanoyl, n-C12:0) [periplasm]
   Genes: WP_032115132.1 or WP_032116244.1 or WP_032116363.1

166. Phosphatidylglycerophosphate transport via ABC system (n-C14:0, periplasm) (PGP140abcpp)
   ATP [cytosol] + H2O [cytosol] + Phosphatidylglycerophosphate (ditetradecanoyl, n-C14:0) [cytosol] => ADP [cytosol] + H+ [cytosol] + Phosphate [cytosol] + Phosphatidylglycerophosphate (ditetradecanoyl, n-C14:0) [periplasm]
   Genes: WP_032116244.1 or WP_032116363.1

167. Phosphatidylglycerophosphate transport via ABC system (n-C14:1, periplasm) (PGP141abcpp)
   ATP [cytosol] + H2O [cytosol] + Phosphatidylglycerophosphate (ditetradec-7-enoyl, n-C14:1) [cytosol] => ADP [cytosol] + H+ [cytosol] + Phosphate [cytosol] + Phosphatidylglycerophosphate (ditetradec-7-enoyl, n-C14:1) [periplasm]
   Genes: WP_032116244.1 or WP_032116363.1

168. Phosphatidylglycerophosphate transport via ABC system (n-C16:0, periplasm) (PGP160abcpp)
   ATP [cytosol] + H2O [cytosol] + Phosphatidylglycerophosphate (dihexadecanoyl, n-C16:0) [cytosol] => ADP [cytosol] + H+ [cytosol] + Phosphate [cytosol] + Phosphatidylglycerophosphate (dihexadecanoyl, n-C16:0) [periplasm]
   Genes: WP_032115132.1 or WP_032116244.1 or WP_032116363.1

169. Phosphatidylglycerophosphate transport via ABC system (n-C16:1, periplasm) (PGP161abcpp)
   ATP [cytosol] + H2O [cytosol] + Phosphatidylglycerophosphate (dihexadec-9-enoyl, n-C16:1) [cytosol] => ADP [cytosol] + H+ [cytosol] + Phosphate [cytosol] + Phosphatidylglycerophosphate (dihexadec-9-enoyl, n-C16:1) [periplasm]
   Genes: WP_032115132.1 or WP_032116244.1 or WP_032116363.1

170. Phosphatidylglycerophosphate transport via ABC system (n-C18:0, periplasm) (PGP180abcpp)
   ATP [cytosol] + H2O [cytosol] + Phosphatidylglycerophosphate (dioctadecanoyl, n-C18:0) [cytosol] => ADP [cytosol] + H+ [cytosol] + Phosphate [cytosol] + Phosphatidylglycerophosphate (dioctadecanoyl, n-C18:0) [periplasm]
   Genes: WP_032115132.1 or WP_032116244.1 or WP_032116363.1

171. Phosphatidylglycerophosphate transport via ABC system (n-C18:1, periplasm) (PGP181abcpp)
   ATP [cytosol] + H2O [cytosol] + Phosphatidylglycerophosphate (dioctadec-11-enoyl, n-C18:1) [cytosol] => ADP [cytosol] + H+ [cytosol] + Phosphate [cytosol] + Phosphatidylglycerophosphate (dioctadec-11-enoyl, n-C18:1) [periplasm]
   Genes: WP_032115132.1 or WP_032116244.1 or WP_032116363.1

172. L-phenylalanine reversible transport via proton symport (periplasm) (PHEt2rpp)
   H+ [periplasm] + L-Phenylalanine [periplasm] <=> H+ [cytosol] + L-Phenylalanine [cytosol]
   Genes: WP_032114844.1

173. Pantothenate sodium symporter (periplasm) (PNTOt4pp)
   Sodium [periplasm] + (R)-Pantothenate [periplasm] => Sodium [cytosol] + (R)-Pantothenate [cytosol]
   Genes: WP_032115644.1

174. Propanal transport via channel (periplasm) (PPALtpp)
   Propanal [cytosol] <=> Propanal [periplasm]

175. Na+/Propionate symporter (periplasm) (PPAt4pp)
   Sodium [periplasm] + Propionate (n-C3:0) [periplasm] => Sodium [cytosol] + Propionate (n-C3:0) [cytosol]
   Genes: WP_032115331.1

176. 3-phenylpropionate transport via proton symport, reversible (periplasm) (PPPNt2rpp)
   H+ [periplasm] + Phenylpropanoate [periplasm] <=> H+ [cytosol] + Phenylpropanoate [cytosol]
   Genes: WP_032114755.1

177. L-proline transport via ABC system (periplasm) (PROabcpp)
   ATP [cytosol] + H2O [cytosol] + L-Proline [periplasm] => ADP [cytosol] + H+ [cytosol] + Phosphate [cytosol] + L-Proline [cytosol]
   Genes: WP_032116211.1 and WP_032116212.1 and WP_052044939.1

178. L-proline reversible transport via proton symport (periplasm) (PROt2rpp)
   H+ [periplasm] + L-Proline [periplasm] <=> H+ [cytosol] + L-Proline [cytosol]
   Genes: WP_032115470.1

179. L-Prolinylglycine (Pro-Gly) transport via ABC system (periplasm) (PROGLYabcpp)
   ATP [cytosol] + H2O [cytosol] + L-Prolinylglycine [periplasm] => ADP [cytosol] + H+ [cytosol] + Phosphate [cytosol] + L-Prolinylglycine [cytosol]
   Genes: WP_032116063.1 and WP_032116064.1 and WP_032116065.1 and WP_032116066.1 and WP_032116067.1

180. Na+/Proline-L symporter (periplasm) (PROt4pp)
   Sodium [periplasm] + L-Proline [periplasm] => Sodium [cytosol] + L-Proline [cytosol]
   Genes: WP_032115331.1

181. Putrescine transport via ABC system (periplasm) (PTRCabcpp), EC 3.6.3.31
   ATP [cytosol] + H2O [cytosol] + Putrescine [periplasm] => ADP [cytosol] + H+ [cytosol] + Phosphate [cytosol] + Putrescine [cytosol]
   Genes: WP_032114715.1 and WP_032114716.1 and WP_032114717.1 and WP_032114718.1

182. Putrescine transport in via proton symport (PTRCt2pp)
   H+ [periplasm] + Putrescine [periplasm] => H+ [cytosol] + Putrescine [cytosol]
   Genes: WP_032114628.1

183. Pyridoxamine import (PYDAMtpp)
   Pyridoxamine [periplasm] => Pyridoxamine [cytosol]

184. Salmochelin S4 transport via ABC system periplasm (SALCHS4abcpp)
   ATP [cytosol] + H2O [cytosol] + Salmochelin-S4 [cytosol] => ADP [cytosol] + H+ [cytosol] + Phosphate [cytosol] + Salmochelin-S4 [periplasm]
   Genes: WP_052044904.1

185. L-serine reversible transport via proton symport (periplasm) (SERt2rpp)
   H+ [periplasm] + L-Serine [periplasm] <=> H+ [cytosol] + L-Serine [cytosol]
   Genes: WP_032116300.1

186. Shikimate transport in via proton symport (periplasm) (SKMt2pp)
   H+ [periplasm] + Shikimate [periplasm] => H+ [cytosol] + Shikimate [cytosol]
   Genes: WP_032116349.1

187. Sulfoacetate transport via ABC system (periplasm) (SULFACabcpp)
   ATP [cytosol] + H2O [cytosol] + Sulfoacetate [periplasm] => ADP [cytosol] + H+ [cytosol] + Phosphate [cytosol] + Sulfoacetate [cytosol]

188. D Tartrate facilitated transport periplasm (TARTRDtpp)
   D-tartrate [periplasm] <=> D-tartrate [cytosol]

189. Taurine transport via ABC system (periplasm) (TAURabcpp), EC 3.6.3.36
   ATP [cytosol] + H2O [cytosol] + Taurine [periplasm] => ADP [cytosol] + H+ [cytosol] + Phosphate [cytosol] + Taurine [cytosol]

190. Thiamine transport via ABC system (periplasm) (THMabcpp)
   ATP [cytosol] + H2O [cytosol] + Thiamin [periplasm] => ADP [cytosol] + H+ [cytosol] + Phosphate [cytosol] + Thiamin [cytosol]
   Genes: WP_032114543.1 and WP_032114606.1 and WP_052044794.1

191. Thymidine transport in via proton symport (periplasm) (THMDt2pp)
   H+ [periplasm] + Thymidine [periplasm] <=> H+ [cytosol] + Thymidine [cytosol]
   Genes: WP_032114725.1

192. L-threonine efflux transport via proton antiport (periplasm) (THRt2pp)
   L-Threonine [cytosol] + H+ [periplasm] => H+ [cytosol] + L-Threonine [periplasm]
   Genes: WP_032115361.1

193. L-tryptophan reversible transport via proton symport (periplasm) (TRPt2rpp)
   H+ [periplasm] + L-Tryptophan [periplasm] <=> H+ [cytosol] + L-Tryptophan [cytosol]
   Genes: WP_032114638.1 or WP_032114844.1

194. L-tyrosine reversible transport via proton symport (periplasm) (TYRt2rpp)
   H+ [periplasm] + L-Tyrosine [periplasm] <=> H+ [cytosol] + L-Tyrosine [cytosol]
   Genes: WP_032114660.1 or WP_032114844.1

195. Uracil transport in via proton symport (periplasm) (URAt2pp)
   H+ [periplasm] + Uracil [periplasm] => H+ [cytosol] + Uracil [cytosol]
   Genes: WP_032114893.1

196. Urea transport via facilitate diffusion (periplasm) (UREAtpp)
   Urea [periplasm] <=> Urea [cytosol]
   Genes: WP_032116027.1

197. Uridine transport in via proton symport (periplasm) (URIt2pp)
   H+ [periplasm] + Uridine [periplasm] <=> H+ [cytosol] + Uridine [cytosol]
   Genes: WP_032114725.1

198. L-valine reversible transport via proton symport (periplasm) (VALt2rpp)
   H+ [periplasm] + L-Valine [periplasm] <=> H+ [cytosol] + L-Valine [cytosol]
   Genes: WP_032115100.1

199. D-arabinose transport via proton symport (periplasm) (DARBt2rpp)
   H+ [periplasm] + D Arabinose [periplasm] => H+ [cytosol] + D Arabinose [cytosol]
   Genes: WP_032114416.1

200. D-arabinose transport via proton antiport (periplasm) (DARBt3ipp)
   H+ [periplasm] + D Arabinose [cytosol] => H+ [cytosol] + D Arabinose [periplasm]
   Genes: WP_032115231.1 or WP_032116581.1

201. Formate transport via proton symport (uptake only, periplasm) (FORt2pp)
   Formate [periplasm] + H+ [periplasm] => Formate [cytosol] + H+ [cytosol]
   Genes: WP_032116325.1

202. Formate transport via diffusion (cytoplasm to periplasm) (FORtppi)
   Formate [cytosol] => Formate [periplasm]
   Genes: WP_032116325.1

203. L-lysine transport in via proton symport (periplasm) (LYSt2pp)
   H+ [periplasm] + L-Lysine [periplasm] => H+ [cytosol] + L-Lysine [cytosol]
   Genes: WP_032114634.1

204. L-lysine transport out via proton antiport (cytoplasm to periplasm) (LYSt3pp)
   L-Lysine [cytosol] + H+ [periplasm] => H+ [cytosol] + L-Lysine [periplasm]
   Genes: WP_032116682.1

205. Spermidine transport via ABC system (periplasm) (SPMDabcpp), EC 3.6.3.31
   ATP [cytosol] + H2O [cytosol] + Spermidine [periplasm] => ADP [cytosol] + H+ [cytosol] + Phosphate [cytosol] + Spermidine [cytosol]
   Genes: WP_032114715.1 and WP_032114716.1 and WP_032114717.1 and WP_032114718.1

206. Spermidine transport out via proton antiport (periplasm) (SPMDt3pp)
   Spermidine [cytosol] + H+ [periplasm] => H+ [cytosol] + Spermidine [periplasm]
   Genes: WP_032115892.1 and WP_052044919.1